One subsystem of Lactobacillus kefiranofaciens ZW3 (Tjmoutinho/Lactobacillus), a genome-scale metabolic model of Lactobacillus kefiranofaciens ZW3: 17 reactions and 26 genes.
The model file names no subsystems; reactions are grouped by the subsystem or pathway that their identifiers have in BiGG, VMH, KEGG or MetaCyc, so a group may be only a fragment of its pathway.

reaction | equation | compartment | EC | gene rule | PMID
ATP:oxaloacetate carboxy-lyase (transphosphorylating;phosphoenolpyruvate-forming) | ATP + Oxaloacetate => ADP + CO2 + Phosphoenolpyruvate | cytosol | 4.1.1.49 | 1033837_._3_._peg_._1549 | -
ITP:oxaloacetate carboxy-lyase (adding ITP; phosphoenolpyruvate-forming) | Oxaloacetate + ITP <=> CO2 + Phosphoenolpyruvate + IDP | cytosol | 4.1.1.32 | 1033837_._3_._peg_._1016 | -
ATP:pyruvate 2-O-phosphotransferase | ATP + Pyruvate <=> ADP + Phosphoenolpyruvate + H+ | cytosol | 2.7.1.40 | 1033837_._3_._peg_._998 | -
2-phospho-D-glycerate hydro-lyase (phosphoenolpyruvate-forming) | 2-Phospho-D-glycerate <=> H2O + Phosphoenolpyruvate | cytosol | 4.2.1.11 | 1033837_._3_._peg_._1061 or 1033837_._3_._peg_._1844 | -
Salicin 6-phosphate glucohydrolase | H2O + Salicin-6P => beta-D-Glucose 6-phosphate + Saligenin | cytosol | 3.2.1.86 | (1033837_._3_._peg_._1067 or 1033837_._3_._peg_._1071 or 1033837_._3_._peg_._1082 or 1033837_._3_._peg_._1083 or 1033837_._3_._peg_._1242 or 1033837_._3_._peg_._1243) or (1033837_._3_._peg_._1067 or 1033837_._3_._peg_._1071 or 1033837_._3_._peg_._1082 or 1033837_._3_._peg_._1083 or 1033837_._3_._peg_._1242 or 1033837_._3_._peg_._1243) | -
beta-D-Glucose 6-phosphate ketol-isomerase | beta-D-Glucose 6-phosphate <=> D-fructose-6-phosphate | cytosol | 5.3.1.9 | 1033837_._3_._peg_._1223 | -
alpha-D-Glucose 6-phosphate ketol-isomerase | D-glucose-6-phosphate <=> beta-D-Glucose 6-phosphate | cytosol | 5.1.3.15, 5.3.1.9 | 1033837_._3_._peg_._1223 | -
D-Glyceraldehyde-3-phosphate:NAD+ oxidoreductase(phosphorylating) | NAD + Phosphate + Glyceraldehyde3-phosphate <=> NADH + H+ + 1,3-Bisphospho-D-glycerate | cytosol | 1.2.1.12, 1.2.1.59 | 1033837_._3_._peg_._1269 | -
ATP:3-phospho-D-glycerate 1-phosphotransferase | ATP + 3-Phosphoglycerate <=> ADP + 1,3-Bisphospho-D-glycerate | cytosol | 2.7.2.3 | 1033837_._3_._peg_._1268 | -
GTP:oxaloacetate carboxy-lyase (adding GTP;phosphoenolpyruvate-forming) | Oxaloacetate + GTP => CO2 + GDP + Phosphoenolpyruvate | cytosol | 4.1.1.32 | 1033837_._3_._peg_._1016 | -
(S)-Lactate:NAD+ oxidoreductase | NAD + L-Lactate <=> NADH + Pyruvate + H+ | cytosol | 1.1.1.27 | (1033837_._3_._peg_._1044 or 1033837_._3_._peg_._2345 or 1033837_._3_._peg_._480) or (1033837_._3_._peg_._1044 or 1033837_._3_._peg_._2345 or 1033837_._3_._peg_._480) | -
D-glyceraldehyde-3-phosphate aldose-ketose-isomerase | Glyceraldehyde3-phosphate <=> Glycerone-phosphate | cytosol | 5.3.1.1 | 1033837_._3_._peg_._1267 | -
Arbutin 6-phosphate glucohydrolase | H2O + Arbutin-6P => Quinol + beta-D-Glucose 6-phosphate | cytosol | 3.2.1.86 | (1033837_._3_._peg_._1067 or 1033837_._3_._peg_._1071 or 1033837_._3_._peg_._1082 or 1033837_._3_._peg_._1083 or 1033837_._3_._peg_._1242 or 1033837_._3_._peg_._1243) or (1033837_._3_._peg_._1067 or 1033837_._3_._peg_._1071 or 1033837_._3_._peg_._1082 or 1033837_._3_._peg_._1083 or 1033837_._3_._peg_._1242 or 1033837_._3_._peg_._1243) | -
2-Phospho-D-glycerate 2,3-phosphomutase | 2-Phospho-D-glycerate <=> 3-Phosphoglycerate | cytosol | 5.4.2.1, 5.4.2.11, 5.4.2.12 | 1033837_._3_._peg_._2268 or 1033837_._3_._peg_._228 | -
Ethanol:NAD+ oxidoreductase | NAD + Ethanol <=> NADH + H+ + Acetaldehyde | cytosol | 1.1.1.1, 1.1.1.71 | (1033837_._3_._peg_._1084 or 1033837_._3_._peg_._1558 or 1033837_._3_._peg_._915 or 1033837_._3_._peg_._916) or (1033837_._3_._peg_._1084 or 1033837_._3_._peg_._1558 or 1033837_._3_._peg_._915 or 1033837_._3_._peg_._916) | -
alpha-D-Glucose 1-phosphate 1,6-phosphomutase | Glucose-1-phosphate <=> D-glucose-6-phosphate | cytosol | 5.4.2.2, 5.4.2.5 | 1033837_._3_._peg_._1794 | -
D-glucose 1-epimerase | D-Glucose <=> beta-D-Glucose | cytosol | 5.1.3.3 | 1033837_._3_._peg_._513 | -

Genes: 1033837_._3_._peg_._1549, 1033837_._3_._peg_._1016, 1033837_._3_._peg_._998, 1033837_._3_._peg_._1067, 1033837_._3_._peg_._1071, 1033837_._3_._peg_._1082, 1033837_._3_._peg_._1083, 1033837_._3_._peg_._1242, 1033837_._3_._peg_._1243, 1033837_._3_._peg_._1269, 1033837_._3_._peg_._1223, 1033837_._3_._peg_._1044, 1033837_._3_._peg_._2345, 1033837_._3_._peg_._480, 1033837_._3_._peg_._1267, 1033837_._3_._peg_._1268, 1033837_._3_._peg_._2268, 1033837_._3_._peg_._228, 1033837_._3_._peg_._1084, 1033837_._3_._peg_._1558, 1033837_._3_._peg_._915, 1033837_._3_._peg_._916, 1033837_._3_._peg_._1061, 1033837_._3_._peg_._1844, 1033837_._3_._peg_._1794, 1033837_._3_._peg_._513

Subsystem: Glycolysis / Gluconeogenesis